Pathway: Glycerophospholipid metabolism - Helicobacter pylori SouthAfrica20
KEGG pathway hpys00564
Organism: Helicobacter pylori SouthAfrica20 (Prokaryotes > Bacteria > Campylobacterota > Helicobacter)
Genes are placed on KEGG's reference pathway by orthology. The organism may not use every step.
Class: Metabolism > Lipid metabolism

## Phosphatidylethanolamine (PE) biosynthesis, PA => PS => PE (module M00093, complete in this genome)
1) Phosphatidate => CDP-diacylglycerol. CTP + Phosphatidate <=> Diphosphate + CDP-diacylglycerol (R01799, EC 2.7.7.41). Catalysed by phosphatidate cytidylyltransferase: HPSA20_0237.
2) CDP-diacylglycerol => Phosphatidylserine. CDP-diacylglycerol + L-Serine <=> CMP + Phosphatidylserine (R01800, EC 2.7.8.8). Catalysed by CDP-diacylglycerol---serine O-phosphatidyltransferase: pssA (HPSA20_0420).
3) Phosphatidylserine => Phosphatidylethanolamine. Phosphatidylserine <=> Phosphatidylethanolamine + CO2 (R02055, EC 4.1.1.65). Catalysed by phosphatidylserine decarboxylase: psd (HPSA20_1663).

## Further reactions
1,2-Diacyl-sn-glycerol => Phosphatidate. ATP + 1,2-Diacyl-sn-glycerol <=> ADP + Phosphatidate (R02240, EC 2.7.1.107). Catalysed by diacylglycerol kinase (ATP): HPSA20_0731.
Phosphatidylcholine => 1-Acyl-sn-glycero-3-phosphocholine. Phosphatidylcholine + H2O <=> 1-Acyl-sn-glycero-3-phosphocholine + Fatty acid (R01315, EC 3.1.1.4). Catalysed by phospholipase A1/A2: HPSA20_0532.
Phosphatidylcholine => 2-Acyl-sn-glycero-3-phosphocholine. Phosphatidylcholine + H2O <=> 2-Acyl-sn-glycero-3-phosphocholine + Fatty acid (R01316, EC 3.1.1.32). Catalysed by phospholipase A1/A2: HPSA20_0532.
sn-Glycerol 3-phosphate <=> Glycerone phosphate. sn-Glycerol 3-phosphate + NAD+ <=> Glycerone phosphate + NADH + H+ (R00842, EC 1.1.1.94). Catalysed by glycerol-3-phosphate dehydrogenase (NAD(P)+): HPSA20_1022.
1-Acyl-sn-glycerol 3-phosphate => Phosphatidate. Phosphatidate + CoA <=> 1-Acyl-sn-glycerol 3-phosphate + Acyl-CoA (R02241, EC 2.3.1.51). Catalysed by 1-acyl-sn-glycerol-3-phosphate acyltransferase: HPSA20_1674.
sn-Glycerol 3-phosphate <=> Glycerone phosphate. sn-Glycerol 3-phosphate + NADP+ <=> Glycerone phosphate + NADPH + H+ (R00844, EC 1.1.1.94). Catalysed by glycerol-3-phosphate dehydrogenase (NAD(P)+): HPSA20_1022.
sn-Glycerol 3-phosphate => 1-Acyl-sn-glycerol 3-phosphate. Acyl phosphate + sn-Glycerol 3-phosphate <=> 1-Acyl-sn-glycerol 3-phosphate + Orthophosphate (R12241, EC 2.3.1.275). Catalysed by acyl phosphate:glycerol-3-phosphate acyltransferase: plsY (HPSA20_1575).
Phosphatidylserine => 2-Acyl-sn-glycero-3-phosphoserine. Phosphatidylserine + H2O <=> 2-Acyl-sn-glycero-3-phosphoserine + Fatty acid (R04034, EC 3.1.1.32). Catalysed by phospholipase A1/A2: HPSA20_0532.
Phosphatidylethanolamine => 1-Acyl-sn-glycero-3-phosphoethanolamine. Phosphatidylethanolamine + H2O <=> 1-Acyl-sn-glycero-3-phosphoethanolamine + Fatty acid (R02053, EC 3.1.1.4). Catalysed by phospholipase A1/A2: HPSA20_0532.
Phosphatidylethanolamine => 2-Acyl-sn-glycero-3-phosphoethanolamine. Phosphatidylethanolamine + H2O <=> 2-Acyl-sn-glycero-3-phosphoethanolamine + Fatty acid (R02054, EC 3.1.1.32). Catalysed by phospholipase A1/A2: HPSA20_0532.
CDP-diacylglycerol => Phosphatidate. CDP-diacylglycerol + H2O <=> CMP + Phosphatidate (R01797, EC 3.6.1.26). Catalysed by CDP-diacylglycerol pyrophosphatase: cdh (HPSA20_0920).
CDP-diacylglycerol => Phosphatidylglycerophosphate. CDP-diacylglycerol + sn-Glycerol 3-phosphate <=> CMP + Phosphatidylglycerophosphate (R01801, EC 2.7.8.5). Catalysed by CDP-diacylglycerol---glycerol-3-phosphate 3-phosphatidyltransferase: pgsA (HPSA20_0479).
Phosphatidylglycerophosphate => Phosphatidylglycerol. Phosphatidylglycerophosphate + H2O <=> Phosphatidylglycerol + Orthophosphate (R02029, EC 3.1.3.27). Catalysed by phosphatidylglycerophosphatase A: HPSA20_0776.

## Compounds on the reference map, across all species
Acyl-CoA; L-Serine; Acetaldehyde; sn-Glycerol 3-phosphate; Glycerone phosphate; Choline; Phosphatidylcholine; Ethanolamine; CDP-diacylglycerol; CDP-choline; Phosphatidylglycerol; Ethanolamine phosphate; Phosphatidylethanolamine; Phosphatidate; CDP-glycerol; CDP-ethanolamine; Choline phosphate; sn-Glycerol 1-phosphate; 1,2-Diacyl-sn-glycerol; sn-Glycero-3-phosphocholine; 1-Acyl-sn-glycerol 3-phosphate; 1-Phosphatidyl-D-myo-inositol; N-Methylethanolamine phosphate; sn-Glycero-3-phosphoethanolamine; Phosphatidyl-N-methylethanolamine; Acetylcholine; Phosphatidylserine; Acylglycerone phosphate; 1-Acylglycerophosphoinositol; L-Serine-phosphoethanolamine; Phosphatidylglycerophosphate; 2-Acyl-sn-glycerol 3-phosphate; 1-Acyl-sn-glycero-3-phosphocholine; 2-Acyl-sn-glycero-3-phosphocholine; Phosphatidyl-N-dimethylethanolamine; 1-Acyl-sn-glycero-3-phosphoethanolamine; 3-(O-Geranylgeranyl)-sn-glycerol 1-phosphate; 2,3-Bis-(O-geranylgeranyl)-sn-glycerol 1-phosphate; 2-Acyl-sn-glycero-3-phosphoethanolamine; 2-Acyl-sn-glycero-3-phosphoserine; Aminoacyl-phosphatidylglycerol; Cardiolipin; Triethanolamine; Diethanolamine; Phosphodimethylethanolamine; CDP-2,3-bis-(O-geranylgeranyl)-sn-glycerol; 1-Acyl-sn-glycero-3-phosphoserine; 1-Acyl-sn-glycero-3-phosphoglycerol; Monolysocardiolipin; Diacylglycerylhomoserine; Diacylglyceryl-N,N,N-trimethylhomoserine; 2,3-Bis-(O-geranylgeranyl)-sn-glycero-1-phospho-L-serine; 2,3-Bis-(O-phytanyl)-sn-glycerol 1-phosphate; Heptaprenylglyceryl phosphate; Heptaprenylglycerol; Diacetylheptaprenylglycerol

## Modules complete in this genome
Phosphatidylethanolamine (PE) biosynthesis, PA => PS => PE (M00093)

## Related pathways
Glycolysis / Gluconeogenesis; Glycine, serine and threonine metabolism; Glycerolipid metabolism; Ether lipid metabolism; Pyruvate metabolism
